Organism: Homo sapiens
Category: Metabolic

Reactions and transport
1. NADH + Dihydroxyacetone phosphate + Hydrogen Ion => NAD + Glycerol 3-phosphate; catalyst: Glycerol-3-phosphate dehydrogenase [NAD(+)], cytoplasmic (GPD1)
2. Anteisopentacosanoyl-CoA + Glycerol 3-phosphate => Coenzyme A + LPA(a-25:0/0:0); catalyst: Glycerol-3-phosphate acyltransferase 1, mitochondrial (GPAM)
3. LPA(a-25:0/0:0) + Isoeicosanoyl-CoA => Coenzyme A + PA(a-25:0/i-20:0); catalyst: 1-acyl-sn-glycerol-3-phosphate acyltransferase alpha (AGPAT1)
4. PA(a-25:0/i-20:0) + Water => DG(a-25:0/i-20:0/0:0) + Phosphate; catalyst: Phosphatidate phosphatase LPIN1 (LPIN1)
5. DG(a-25:0/i-20:0/0:0) + Isotetradecanoyl-CoA => Coenzyme A + TG(a-25:0/i-20:0/i-14:0); catalyst: Diacylglycerol O-acyltransferase 1 (DGAT1)

Linked pathways
Glycolysis via Dihydroxyacetone phosphate

Proteins
Glycerol-3-phosphate acyltransferase 1, mitochondrial (GPAM, Q9HCL2); Glycerol-3-phosphate dehydrogenase [NAD(+)], cytoplasmic (GPD1, P21695); 1-acyl-sn-glycerol-3-phosphate acyltransferase alpha (AGPAT1, Q99943); Diacylglycerol O-acyltransferase 1 (DGAT1, O75907); Phosphatidate phosphatase LPIN1 (LPIN1, Q14693)

Metabolites
Anteisopentacosanoyl-CoA; Coenzyme A; DG(a-25:0/i-20:0/0:0); Dihydroxyacetone phosphate; Glycerol 3-phosphate; Hydrogen Ion; Isoeicosanoyl-CoA; Isotetradecanoyl-CoA; LPA(a-25:0/0:0); NAD; NADH; PA(a-25:0/i-20:0); Phosphate; TG(a-25:0/i-20:0/i-14:0); Water

Summary
A triglyceride (TG, triacylglycerol, TAG, or triacylglyceride) is an ester derived from glycerol and three fatty acids. Triglycerides are the main constituents of body fat in humans and other animals, as well as vegetable fat. They are also present in the blood to enable the bidirectional transference of adipose fat and blood glucose from the liver, and are a major component of human skin oils. (Wikipedia) De novo biosynthesis of triglycerides is also known as the phosphatidic acid pathway, and it is mainly associated with the liver and adipose tissue. All membrane-localized enzymes are coloured dark green in the image. First, dihydroxyacetone phosphate (or glycerone phosphate) from glycolysis is used by the cytosolic enzyme glycerol-3-phosphate dehydrogenase [NAD(+)] to synthesize sn-glycerol 3-phosphate. Second, the mitochondrial outer membrane enzyme glycerol-3-phosphate acyltransferase esterifies an acyl-group to the sn-1 position of sn-glycerol 3-phosphate to form 1-acyl-sn-glycerol 3-phosphate (lysophosphatidic acid or LPA). The next three steps are localized to the endoplasmic reticulum membrane. The enzyme 1-acyl-sn-glycerol-3-phosphate acyltransferase converts LPA into phosphatidic acid (1,2-diacyl-sn-glycerol 3-phosphate) by esterifying an acyl-group to the sn-2 position of the glycerol backbone. Next, magnesium-dependent phosphatidate phosphatase catalyzes the conversion of phosphatidic acid into diacylglycerol. Last, the enzyme diacylglycerol O-acyltransferase synthesizes triacylglycerol from diacylglycerol and a fatty acyl-CoA.

References
PMID 18238778, PMID 21873652, PMID 16214399, PMID 8944226, PMID 24549054, PMID 7772607, PMID 14702039, PMID 17974005

Pathway: De Novo Triacylglycerol Biosynthesis TG(a-25:0/i-20:0/i-14:0) (SMP0039509, PW040413)